5-methoxybenzimidazolyl adenosylcobamide biosynthesis from adenosylcobinamide-GDP in an organism or community that the file does not name
Subsystem of output (mishakula-group/BioEMMA_article), a genome-scale metabolic model of an organism or community that the file does not name. It holds 6 reactions and 3 genes.

reaction | equation | compartment | EC | gene rule | PMID
Nicotinate-nucleotide:dimethylbenzimidazole phospho-D-ribosyltransferase | Nicotinate ribonucleotide + Dimethylbenzimidazole <-> H+ + Niacin + alpha-Ribazole 5'-phosphate | cytosol | 2.4.2.21 | BJKHBEAE_00003 | -
alpha-ribazole 5-phosphate phosphatase | H2O + alpha-Ribazole 5'-phosphate -> Phosphate + alpha-Ribazole | cytosol | 3.1.3.73 | BJKHBEAE_03141 | -
Adenosylcobalamin 5'-phosphate synthase | alpha-Ribazole + Adenosylcobinamide-GDP <-> H+ + GMP + Calomide | cytosol | 2.7.8.26 | BJKHBEAE_00002 | -
Nicotinate-nucleotide 5-hydroxybenzimidazole phosphoribosyltransferase | Nicotinate ribonucleotide + 5-hydroxybenzimidazole -> H+ + Niacin + N1-(5-Phospho-alpha-D-ribosyl)-5-hydroxybenzimidazole | cytosol | 2.4.2.21 | BJKHBEAE_00003 | -
adenosylcobinamide-GDP ribazoletransferase | Adenosylcobinamide-GDP + N1-(5-Phospho-alpha-D-ribosyl)-5-hydroxybenzimidazole -> H+ + GMP + Coalpha-[alpha-(5-hydroxybenzimidazolyl)]-Cobeta-adenosylcobamide 5'-phosphate | cytosol | 2.7.8.26 | BJKHBEAE_00002 | -
adenosylcobalamin/?-ribazole phosphatase | H2O + Coalpha-[alpha-(5-hydroxybenzimidazolyl)]-Cobeta-adenosylcobamide 5'-phosphate -> Phosphate + Coalpha-[alpha-(5-hydroxybenzimidazolyl)]-Cobeta-adenosylcobamide | cytosol | 3.1.3.73 | BJKHBEAE_03141 | -